One subsystem of 1639.993 (emmamglass/PATHGENN), a genome-scale metabolic model of Listeria monocytogenes: 17 reactions and 65 genes.
The model file names no subsystems; reactions are grouped by the subsystem or pathway that their identifiers have in BiGG, VMH, KEGG or MetaCyc, so a group may be only a fragment of its pathway.
The model names genes by KEGG entries, such as lmt:LMRG_02288. These are probably homologs, not this organism's own genes.

1. D-Mannose 6-phosphate 1,6-phosphomutase, EC 5.4.2.8
   D-Mannose1-phosphate <=> D-mannose-6-phosphate  (cytosol)
   Genes: lmt:LMRG_02288 or lmf:LMOf2365_1901

2. Protein-N(pai)-phosphohistidine:sugar N(pai)-phosphotransferase, EC 2.7.1.69
   beta-D-Mannose + Protein N-pros-phosphohistidine <=> D-mannose-6-phosphate + Protein histidine  (cytosol)
   Genes: lmt:LMRG_02450 or lmt:LMRG_02346 or lje:BUE77_05605 or stea:C0679_01790 or bcl:ABC4073 or lmo:lmo0782 or lmn:LM5578_2199 or bcir:C2I06_15495 or lmo:lmo0098 or lmo:lmo0781 or lmn:LM5578_2998 or brb:EH207_09350 or lmo:lmo0096 or lzh:D1B17_12095 or lmo:lmo0023 or lmo:lmo0784

3. D-mannose-6-phosphate aldose-ketose-isomerase, EC 5.3.1.8
   D-mannose-6-phosphate <=> 6-O-phosphonato-beta-D-fructofuranose  (cytosol)
   Genes: obt:OPIT5_14900 or lmt:LMRG_01264

4. ATP:D-fructose 6-phosphotransferase, EC 2.7.1.1, 2.7.1.4
   ATP + D-Fructose <=> ADP + H+ + 6-O-phosphonato-beta-D-fructofuranose  (cytosol)
   Genes: lmt:LMRG_02784

5. Protein-N(pai)-phosphohistidine:sugar N(pai)-phosphotransferase, EC 2.7.1.69
   Sorbitol + Protein N-pros-phosphohistidine <=> D-mannitol-1-phosphate + Protein histidine  (cytosol)
   Genes: lmo:lmo0542 or lmo:lmo0543 or lmo:lmo0544

6. Protein-N(pai)-phosphohistidine:sugar N(pai)-phosphotransferase, EC 2.7.1.69
   D-Mannitol + Protein N-pros-phosphohistidine <=> 1-O-phosphonato-D-mannitol + Protein histidine  (cytosol)
   Genes: lmo:lmo2799 or lmo:lmo2797 or dat:HRM2_08670

7. Protein-N(pai)-phosphohistidine:sugar N(pai)-phosphotransferase, EC 2.7.1.69
   D-Fructose + Protein N-pros-phosphohistidine <=> D-fructose-1-phosphate + Protein histidine  (cytosol)
   Genes: lmo:lmo0358 or lmt:LMRG_00118 or lmt:LMRG_00120 or lmt:LMRG_02803 or lmn:LM5578_2338 or lmo:lmo0357 or lmo:lmo0427 or lmt:LMRG_01508 or tit:Thit_2024 or lmt:LMRG_01963 or gwc:GWCH70_3394 or lmo:lmo0398 or lmt:LMRG_00093 or lmo:lmo2136 or lmo:lmo0631 or lmo:lmo0399

8. Fructose-1-Phosphate Kinase, EC 2.7.1.56
   D-fructose-1-phosphate + ATP <=> D-fructose-1,6-bisphosphate + ADP + H+  (cytosol)
   Genes: lmo:lmo2336 or lmo:lmo2095

9. D-Fructose 1-phosphate D-glyceraldehyde-3-phosphate-lyase, EC 4.1.2.13
   D-fructose-1-phosphate <=> D-Glyceraldehyde + Glycerone-phosphate  (cytosol)
   Genes: lmt:LMRG_02806 or lmo:lmo2133 or lmt:LMRG_00050

10. L-Fuculose-1-Phosphate Lactaldehyde-Lyase, EC 4.1.2.17
   L-Fuculose1-phosphate <=> L-Lactaldehyde + Glycerone-phosphate  (cytosol)
   Genes: lmo:lmo2094

11. L-Rhamnulose-1-phosphate lactaldehyde-lyase, EC 4.1.2.19
   L-Rhamnulose 1-phosphate <=> Glycerone-phosphate + L-Lactaldehyde  (cytosol)
   Genes: lmo:lmo2847

12. beta-D-Fructan fructohydrolase, EC 3.2.1.80
   Levan + H2O <=> D-Fructose  (cytosol)
   Genes: lmal:LM596_10215 or lpap:LBPC_0342 or lca:LSEI_0564 or cpat:CLPA_c07400

13. D-Glucitol:NAD+ 2-oxidoreductase, EC 1.1.1.124, 1.1.1.138, 1.1.1.14
   NAD + Sorbitol <=> NADH + H+ + D-Fructose  (cytosol)
   Genes: lmt:LMRG_02209 or lmt:LMRG_00187 or lmo:lmo2663

14. L-Rhamnose ketol-isomerase, EC 5.3.1.14
   alpha-L-Rhamnose <=> L-Rhamnulose  (cytosol)
   Genes: lmn:LM5578_0010

15. ATP:L-rhamnulose 1-phosphotransferase, EC 2.7.1.5
   ATP + L-Rhamnulose <=> L-Rhamnulose 1-phosphate + ADP + H+  (cytosol)
   Genes: lmt:LMRG_02420

16. Mannose-1-Phosphate Guanylyltransferase, EC 2.7.7.13
   GTP + D-Mannose1-phosphate => GDP-mannose + PPi  (cytosol)
   Genes: ful:C4N20_04100

17. D-Allose-6-Phosphate Aldose-Ketose-Isomerase, EC 5.3.1.-
   D-Allose 6-phosphate <=> Allulose 6-phosphate  (cytosol)
   Genes: lmo:lmo0736 or lmt:LMRG_02207 or lmo:lmo0498 or lmo:lmo0345 or lmt:LMRG_02219

Genes: lmt:LMRG_02288, lmf:LMOf2365_1901, lmo:lmo0542, lmo:lmo0543, lmo:lmo0544, lmo:lmo2799, lmo:lmo2797, dat:HRM2_08670, lmal:LM596_10215, lpap:LBPC_0342, lca:LSEI_0564, cpat:CLPA_c07400, lmo:lmo2336, lmo:lmo2095, lmo:lmo0358, lmt:LMRG_00118, lmt:LMRG_00120, lmt:LMRG_02803, lmn:LM5578_2338, lmo:lmo0357, lmo:lmo0427, lmt:LMRG_01508, tit:Thit_2024, lmt:LMRG_01963, gwc:GWCH70_3394, lmo:lmo0398, lmt:LMRG_00093, lmo:lmo2136, lmo:lmo0631, lmo:lmo0399, lmo:lmo2094, lmt:LMRG_02450, lmt:LMRG_02346, lje:BUE77_05605, stea:C0679_01790, bcl:ABC4073, lmo:lmo0782, lmn:LM5578_2199, bcir:C2I06_15495, lmo:lmo0098, lmo:lmo0781, lmn:LM5578_2998, brb:EH207_09350, lmo:lmo0096, lzh:D1B17_12095, lmo:lmo0023, lmo:lmo0784, lmn:LM5578_0010, lmt:LMRG_02420, ful:C4N20_04100, lmt:LMRG_02806, lmo:lmo2133, lmt:LMRG_00050, lmt:LMRG_02209, lmt:LMRG_00187, lmo:lmo2663, obt:OPIT5_14900, lmt:LMRG_01264, lmo:lmo2847, lmo:lmo0736, lmt:LMRG_02207, lmo:lmo0498, lmo:lmo0345, lmt:LMRG_02219, lmt:LMRG_02784

Subsystem: Fructose and mannose metabolism